EMBL GEMs Virgibacillus massiliensis Vm 5: Transport
Organism: Virgibacillus massiliensis Vm 5
98 reactions and 129 genes.
The model file names no subsystems; reactions are grouped by the subsystem or pathway that their identifiers have in BiGG, VMH, KEGG or MetaCyc, so a group may be only a fragment of its pathway.

reaction | equation | compartment | EC | gene rule | PMID
2HXMPt6: 2  hydroxymethyl phenol transport inout via proton symport | H+ [extracellular space] + 2 Hydroxymethyl phenol [extracellular space] <-> H+ [cytosol] + 2 Hydroxymethyl phenol [cytosol] | several | - | - | -
2PGLYCt6: 2 Phosphoglycolate transport inout via proton symport | H+ [extracellular space] + 2-Phosphoglycolate [extracellular space] <-> 2-Phosphoglycolate [cytosol] + H+ [cytosol] | several | - | - | -
4HTHRtex: 4-hydroxy-L-threonine transport | 4-Hydroxy-L-threonine [extracellular space] <-> 4-Hydroxy-L-threonine [periplasm] | several | - | - | -
ABTt_1: L arabinitol transport via passive diffusion | L Arabinitol [extracellular space] <-> L Arabinitol [cytosol] | several | - | - | -
ACGApts: N-Acetyl-D-glucosamine transport via PEP:Pyr PTS | Phosphoenolpyruvate [cytosol] + N-Acetyl-D-glucosamine [extracellular space] -> N-Acetyl-D-glucosamine 6-phosphate [cytosol] + Pyruvate [cytosol] | several | - | WP_021290036.1 or (WP_021288907.1 and WP_038242693.1 and WP_038243045.1) | -
ADNt2: Adenosine transport in via proton symport | Adenosine [extracellular space] + H+ [extracellular space] -> Adenosine [cytosol] + H+ [cytosol] | several | - | WP_021292151.1 | -
ARBabc: L-arabinose transport via ABC system | ATP [cytosol] + H2O [cytosol] + L-Arabinose [extracellular space] -> ADP [cytosol] + L-Arabinose [cytosol] + H+ [cytosol] + Phosphate [cytosol] | several | 3.6.3.17 | WP_081674643.1 or (WP_021289698.1 and WP_021289699.1 and WP_021289701.1) | -
ARBt2r: L-arabinose transport via proton symport | L-Arabinose [extracellular space] + H+ [extracellular space] <-> L-Arabinose [cytosol] + H+ [cytosol] | several | - | WP_021292418.1 | -
ARBTpts: Arbutin transport via PEPPyr PTS | Phosphoenolpyruvate [cytosol] + Arbutin [extracellular space] -> Arbutin 6-phosphate [cytosol] + Pyruvate [cytosol] | several | - | - | -
BTDt_RR: R R  butanediol transport | R R 2 3 Butanediol [cytosol] <-> R R 2 3 Butanediol [extracellular space] | several | - | - | -
CA2abc1: Calcium efflux  via ABC system | ATP [cytosol] + Calcium [cytosol] + H2O [cytosol] -> ADP [cytosol] + H+ [cytosol] + Phosphate [cytosol] + Calcium [extracellular space] | several | 3.6.3, 3.6.3.8 | WP_021291636.1 | -
CAt4: Calcium transport inout via proton antiporter | Calcium [cytosol] + H+ [extracellular space] <-> H+ [cytosol] + Calcium [extracellular space] | several | - | WP_021289370.1 | -
CD2abc1: Cadmium transport out via ABC system | ATP [cytosol] + Cadmium [cytosol] + H2O [cytosol] -> ADP [cytosol] + H+ [cytosol] + Phosphate [cytosol] + Cadmium [extracellular space] | several | 3.6.3.46 | WP_021290622.1 | -
CD2t4: Cadminum transport out via antiport | Cadmium [cytosol] + H+ [extracellular space] + Potassium [extracellular space] -> H+ [cytosol] + Potassium [cytosol] + Cadmium [extracellular space] | several | - | WP_021291741.1 | -
CELLBpts_1: Cellobiose transport via PEP:Pyr PTS | Phosphoenolpyruvate [cytosol] + Cellobiose [extracellular space] -> Pyruvate [periplasm] + 6pgg c [cytosol] | several | - | WP_031335033.1 | -
CHLabc: Choline transport via ABC system | ATP [cytosol] + H2O [cytosol] + Choline [extracellular space] -> ADP [cytosol] + Choline [cytosol] + H+ [cytosol] + Phosphate [cytosol] | several | - | (WP_021291355.1 and WP_038244012.1) or (WP_021292463.1 and WP_021292465.1 and WP_021292466.1 and WP_031335834.1) | -
CHOLSabc_1: Choline sulfate transport in via ABC system | ATP [cytosol] + H2O [cytosol] + Choline sulfate [extracellular space] -> ADP [cytosol] + H+ [cytosol] + Phosphate [cytosol] + Choline sulfate [cytosol] | several | - | WP_021292463.1 and WP_021292465.1 and WP_021292466.1 and WP_031335834.1 | -
CITt12: Citrate transport in via Ni complex | Citrate [extracellular space] + H+ [extracellular space] + Nickel [extracellular space] -> Citrate [cytosol] + H+ [cytosol] + Nickel [cytosol] | several | - | - | -
COabc: Cobalt transport via ABC system | ATP [cytosol] + H2O [cytosol] + Co2+ [extracellular space] -> ADP [cytosol] + Co2+ [cytosol] + H+ [cytosol] + Phosphate [cytosol] | several | - | (WP_021290480.1 and WP_038245867.1) or (WP_021292684.1 and WP_021292685.1 and WP_038245927.1) | -
CRNabc: L-carnitine transport via ABC system | ATP [cytosol] + H2O [cytosol] + L-Carnitine [extracellular space] -> ADP [cytosol] + L-Carnitine [cytosol] + H+ [cytosol] + Phosphate [cytosol] | several | - | (WP_021291355.1 and WP_038244012.1) or (WP_021292463.1 and WP_021292465.1 and WP_021292466.1 and WP_031335834.1) | -
CSNt2: Cytosine transport in via proton symport | Cytosine [extracellular space] + H+ [extracellular space] -> Cytosine [cytosol] + H+ [cytosol] | several | - | WP_038242603.1 | -
Cut1: Copper export via ATPase | ATP [cytosol] + Cu2+ [cytosol] + H2O [cytosol] -> ADP [cytosol] + H+ [cytosol] + Phosphate [cytosol] + Cu2+ [extracellular space] | several | 3.6.3.4 | WP_038244154.1 or WP_038245855.1 | -
CYTDt2: Cytidine transport in via proton symport | Cytidine [extracellular space] + H+ [extracellular space] -> Cytidine [cytosol] + H+ [cytosol] | several | - | WP_021292151.1 or WP_038245712.1 | -
DALAt2r: D-alanine transport via proton symport | D-Alanine [extracellular space] + H+ [extracellular space] <-> D-Alanine [cytosol] + H+ [cytosol] | several | - | WP_021289902.1 or WP_021290626.1 | -
DIPEPabc15: Dipeptide transport via ABC system  cgly | ATP [cytosol] + H2O [cytosol] + Cys-Gly [extracellular space] -> ADP [cytosol] + Cys-Gly [cytosol] + H+ [cytosol] + Phosphate [cytosol] | several | - | WP_021289811.1 and WP_021289812.1 and WP_021289813.1 and WP_038242202.1 | -
DSERt2: D-serine transport via proton symport | H+ [extracellular space] + D-Serine [extracellular space] <-> H+ [cytosol] + D-Serine [cytosol] | several | - | WP_021290626.1 | -
ETHAt6: Ethanolamine transport inout via proton symport | Ethanolamine [extracellular space] + H+ [extracellular space] -> Ethanolamine [cytosol] + H+ [cytosol] | several | - | WP_021291987.1 | -
FE2abc: Iron (II) transport via ABC system | ATP [cytosol] + H2O [cytosol] + Fe2+ [extracellular space] -> ADP [cytosol] + Fe2+ [cytosol] + H+ [cytosol] + Phosphate [cytosol] | several | - | WP_038243420.1 or (WP_021290531.1 and WP_021290532.1 and WP_038245853.1) | -
FEDCabc: Iron  III  dicitrate transport via ABC system | ATP [cytosol] + H2O [cytosol] + 2 Citrate [extracellular space] + Fe3+ [extracellular space] -> ADP [cytosol] + 2 Citrate [cytosol] + Fe3+ [cytosol] + H+ [cytosol] + Phosphate [cytosol] | several | - | - | -
FRUpts: D-fructose transport via PEP:Pyr PTS | Phosphoenolpyruvate [cytosol] + D-Fructose [extracellular space] -> D-Fructose 1-phosphate [cytosol] + Pyruvate [cytosol] | several | - | WP_021289455.1 or WP_038245790.1 or (WP_021288907.1 and WP_038243045.1 and WP_038245790.1) | -
FUMt2r: Fumarate reversible transport via symport | Fumarate [extracellular space] + H+ [extracellular space] <-> Fumarate [cytosol] + H+ [cytosol] | several | - | WP_021290313.1 | -
GALCTRt2: Galactarate transport in via proton symport | H+ [extracellular space] + D Galactarate [extracellular space] -> H+ [cytosol] + D Galactarate [cytosol] | several | - | - | -
GALt2: D galactose transport in via proton symport | D-Galactose [extracellular space] + H+ [extracellular space] -> D-Galactose [cytosol] + H+ [cytosol] | several | - | WP_021292418.1 | -
GALTpts: Galactitol transport via PEP:Pyr PTS | Phosphoenolpyruvate [cytosol] + Galactitol [extracellular space] -> Galactitol 1-phosphate [cytosol] + Pyruvate [cytosol] | several | - | WP_021289665.1 and WP_021289666.1 and WP_038242432.1 | -
GAMpts: D-glucosamine transport via PEP:Pyr PTS | Phosphoenolpyruvate [cytosol] + D-Glucosamine [extracellular space] -> D-Glucosamine 6-phosphate [cytosol] + Pyruvate [cytosol] | several | - | WP_021288907.1 and WP_038242693.1 and WP_038243045.1 | -
GBBTNabc: Gamma butyrobetaine transport in via ABC system | ATP [cytosol] + H2O [cytosol] + Gamma-butyrobetaine [extracellular space] -> ADP [cytosol] + Gamma-butyrobetaine [cytosol] + H+ [cytosol] + Phosphate [cytosol] | several | - | WP_021292463.1 and WP_021292465.1 and WP_021292466.1 and WP_031335834.1 | -
GLCNt2ir: D gluconate transport via proton symport | H+ [extracellular space] + D Gluconate [extracellular space] -> H+ [cytosol] + D Gluconate [cytosol] | several | - | WP_021290685.1 | -
GLCNt2r: D-gluconate transport via proton symport, reversible | D-Gluconate [extracellular space] + H+ [extracellular space] <-> D-Gluconate [cytosol] + H+ [cytosol] | several | - | WP_021290685.1 or WP_074436633.1 | -
GLCpts: D-glucose transport via PEP:Pyr PTS | Phosphoenolpyruvate [cytosol] + D-Glucose [extracellular space] -> D-Glucose 6-phosphate [cytosol] + Pyruvate [cytosol] | several | - | (WP_021288907.1 and WP_021289298.1 and WP_038243045.1) or (WP_021289298.1 and WP_021290034.1 and WP_038242770.1) | -
GLCURt2r: D-glucuronate transport via proton symport, reversible | D-Glucuronate [extracellular space] + H+ [extracellular space] <-> D-Glucuronate [cytosol] + H+ [cytosol] | several | - | WP_021288659.1 | -
GLNabc: L-glutamine transport via ABC system | ATP [cytosol] + H2O [cytosol] + L-Glutamine [extracellular space] -> ADP [cytosol] + L-Glutamine [cytosol] + H+ [cytosol] + Phosphate [cytosol] | several | 3.6.3.21 | (WP_021290673.1 and WP_031335408.1 and WP_038247387.1) or (WP_021290673.1 and WP_038246092.1 and WP_038247438.1) | -
GLUabc: L-glutamate transport via ABC system | ATP [cytosol] + H2O [cytosol] + L-Glutamate [extracellular space] -> ADP [cytosol] + L-Glutamate [cytosol] + H+ [cytosol] + Phosphate [cytosol] | several | 3.6.3.21 | WP_021290673.1 and WP_051170067.1 | -
GLUt2r: L glutamate transport via proton symport  reversible | L-Glutamate [extracellular space] + H+ [extracellular space] <-> L-Glutamate [cytosol] + H+ [cytosol] | several | - | WP_021290313.1 or WP_021291767.1 | -
GLUt4: Na+/glutamate symport | L-Glutamate [extracellular space] + Sodium [extracellular space] -> L-Glutamate [cytosol] + Sodium [cytosol] | several | - | WP_021289887.1 or WP_021290313.1 | -
GLYBabc: Glycine betaine transport via ABC system | ATP [cytosol] + H2O [cytosol] + Glycine betaine [extracellular space] -> ADP [cytosol] + Glycine betaine [cytosol] + H+ [cytosol] + Phosphate [cytosol] | several | - | (WP_021291355.1 and WP_038244012.1) or (WP_021292208.1 and WP_038245650.1 and WP_038245851.1) or (WP_021292208.1 and WP_038245651.1 and WP_051739271.1) or (WP_021292463.1 and WP_021292465.1 and WP_021292466.1 and WP_031335834.1) | -
GLYBt2r: Glycine betaine transport via proton symport, reversible | Glycine betaine [extracellular space] + H+ [extracellular space] <-> Glycine betaine [cytosol] + H+ [cytosol] | several | - | WP_021290129.1 or WP_021290610.1 or WP_038245807.1 or WP_081856107.1 | -
GLYC3Pabc: Sn-Glycerol 3-phosphate transport via ABC system | ATP [cytosol] + H2O [cytosol] + Glycerol 3-phosphate [extracellular space] -> ADP [cytosol] + Glycerol 3-phosphate [cytosol] + H+ [cytosol] + Phosphate [cytosol] | several | 3.6.3.20 | (WP_021289377.1 and WP_021289678.1 and WP_081856110.1) or (WP_021289178.1 and WP_021289179.1 and WP_021292189.1 and WP_031335001.1) | -
HDCAt2pp: Hexadecanoate transport via proton symport | H+ [periplasm] + Hexadecanoate (n-C16:0) [periplasm] -> H+ [cytosol] + Hexadecanoate (n-C16:0) [cytosol] | several | - | WP_021289834.1 | -
HEXSabc: Hexanesulfonate transport via ABC system | ATP [cytosol] + H2O [cytosol] + Hexanesulfonate [extracellular space] -> ADP [cytosol] + H+ [cytosol] + Phosphate [cytosol] + Hexanesulfonate [cytosol] | several | - | - | -
HISt2r: L histidine reversible transport via proton symport | H+ [extracellular space] + L-Histidine [extracellular space] <-> H+ [cytosol] + L-Histidine [cytosol] | several | - | WP_021290136.1 | -
HQNt6: Hydroquinone transport inout via proton symport | H+ [extracellular space] + Hydroquinone [extracellular space] <-> H+ [cytosol] + Hydroquinone [cytosol] | several | - | - | -
ILEt2r: L isoleucine reversible transport via proton symport | H+ [extracellular space] + L-Isoleucine [extracellular space] <-> H+ [cytosol] + L-Isoleucine [cytosol] | several | - | WP_021288863.1 | -
INSTt2: Inositol transport in via proton symport | H+ [extracellular space] + Myo-Inositol [extracellular space] <-> H+ [cytosol] + Myo-Inositol [cytosol] | several | - | WP_021288830.1 | -
Kt1: Potassium transport via uniport (facilitated diffusion) | Potassium [extracellular space] -> Potassium [cytosol] | several | - | WP_038243169.1 | -
LCTSabc: Lactose transport via ABC system (import) | ATP [cytosol] + H2O [cytosol] + Lactose [extracellular space] -> ADP [cytosol] + H+ [cytosol] + Lactose [cytosol] + Phosphate [cytosol] | several | - | WP_021289678.1 and WP_038242384.1 and WP_074436666.1 | -
LEUt2r: L leucine reversible transport via proton symport | H+ [extracellular space] + L-Leucine [extracellular space] <-> H+ [cytosol] + L-Leucine [cytosol] | several | - | WP_021288863.1 | -
LYSt3r: L lysine transport out via proton antiport reversible | L-Lysine [cytosol] + H+ [extracellular space] -> H+ [cytosol] + L-Lysine [extracellular space] | several | - | WP_038241816.1 | -
MAL_Dt2: D malate transport in via proton symport | H+ [extracellular space] + D-Malate [extracellular space] -> H+ [cytosol] + D-Malate [cytosol] | several | - | - | -
MALt10: Malate HNa lactate antiporter | L-Lactate [cytosol] + Sodium [cytosol] + 2 H+ [extracellular space] + L-Malate [extracellular space] -> 2 H+ [cytosol] + L-Malate [cytosol] + L-Lactate [extracellular space] + Sodium [extracellular space] | several | - | WP_051170043.1 | -
MALt2r: L malate reversible transport via proton symport | H+ [extracellular space] + L-Malate [extracellular space] <-> H+ [cytosol] + L-Malate [cytosol] | several | - | WP_021290313.1 | -
MALt4: Namalate symporter | L-Malate [extracellular space] + Sodium [extracellular space] -> L-Malate [cytosol] + Sodium [cytosol] | several | - | WP_021289657.1 | -
MALTabc: Maltose transport via ABC system | ATP [cytosol] + H2O [cytosol] + Maltose [extracellular space] -> ADP [cytosol] + H+ [cytosol] + Maltose [cytosol] + Phosphate [cytosol] | several | 3.6.3.19 | (WP_021292307.1 and WP_038245612.1 and WP_038245613.1) or (WP_021289178.1 and WP_021289179.1 and WP_021292189.1 and WP_031335001.1) | -
MALTHPabc | ATP [cytosol] + H2O [cytosol] + Maltoheptaose [extracellular space] -> ADP [cytosol] + H+ [cytosol] + Maltoheptaose [cytosol] + Phosphate [cytosol] | several | - | - | -
MALTpts: Maltose transport via PEP:Pyr PTS | Phosphoenolpyruvate [cytosol] + Maltose [extracellular space] -> Maltose 6'-phosphate [cytosol] + Pyruvate [cytosol] | several | - | - | -
MANpts: D-mannose transport via PEP:Pyr PTS | Phosphoenolpyruvate [cytosol] + D-Mannose [extracellular space] -> D-Mannose 6-phosphate [cytosol] + Pyruvate [cytosol] | several | - | WP_021288907.1 and WP_038242651.1 and WP_038243045.1 | -
METabc: L-methionine transport via ABC system | ATP [cytosol] + H2O [cytosol] + L-Methionine [extracellular space] -> ADP [cytosol] + H+ [cytosol] + L-Methionine [cytosol] + Phosphate [cytosol] | several | - | (WP_021288973.1 and WP_021288974.1 and WP_038243091.1) or (WP_021290295.1 and WP_021290296.1 and WP_021290297.1) | -
METSabc: L methionine S oxide transport via ABC system | ATP [cytosol] + H2O [cytosol] + L Methionine S oxide [extracellular space] -> ADP [cytosol] + H+ [cytosol] + Phosphate [cytosol] + L Methionine S oxide [cytosol] | several | - | WP_021288973.1 and WP_021288974.1 and WP_038243091.1 | -
MGt5: Magnesium transport in/out via permease (no H+) | Magnesium [extracellular space] -> Magnesium [cytosol] | several | - | WP_021292295.1 | -
MNabc: Manganese transport via ABC system | ATP [cytosol] + H2O [cytosol] + Mn2+ [extracellular space] -> ADP [cytosol] + H+ [cytosol] + Mn2+ [cytosol] + Phosphate [cytosol] | several | 3.6.3.35 | WP_074436626.1 or (WP_021288985.1 and WP_021288986.1) or (WP_038241850.1 and WP_038241852.1 and WP_038241855.1 and WP_081856140.1) | -
MNLpts: Mannitol transport via PEP:Pyr PTS | Phosphoenolpyruvate [cytosol] + D-Mannitol [extracellular space] -> D-Mannitol 1-phosphate [cytosol] + Pyruvate [cytosol] | several | - | WP_021288907.1 and WP_021289598.1 and WP_038243045.1 | -
MNt2: Manganese transport in via proton symport | H+ [extracellular space] + Mn2+ [extracellular space] -> H+ [cytosol] + Mn2+ [cytosol] | several | - | WP_021290082.1 or WP_021292338.1 | -
NAt3_2: Sodium proton antiporter (H:NA is 2) | Sodium [cytosol] + 2 H+ [extracellular space] -> 2 H+ [cytosol] + Sodium [extracellular space] | several | - | WP_021290608.1 | -
NH4tpp_1: Ammonia ireversible transport (periplasm) | H+ [periplasm] + Ammonium [periplasm] -> H+ [cytosol] + Ammonium [cytosol] | several | - | WP_051739212.1 | -
OAO5t3pp: O-antigen unit (O5) translocase | H+ [periplasm] + Undecaprenyl diphosphate galactose-rhamnose-mannose-abequose-acetyl [cytosol] -> H+ [cytosol] + Undecaprenyl diphosphate galactose-rhamnose-mannose-abequose-acetyl [periplasm] | several | - | - | -
OAO5t3ex: O-antigen unit (O5) translocase | Undecaprenyl diphosphate galactose-rhamnose-mannose-abequose-acetyl [periplasm] -> Undecaprenyl diphosphate galactose-rhamnose-mannose-abequose-acetyl [extracellular space] | several | - | - | -
PHEt2r: L phenylalanine reversible transport via proton symport | H+ [extracellular space] + L-Phenylalanine [extracellular space] <-> H+ [cytosol] + L-Phenylalanine [cytosol] | several | - | WP_021290136.1 | -
PIabc: Phosphate transport via ABC system | ATP [cytosol] + H2O [cytosol] + Phosphate [extracellular space] -> ADP [cytosol] + H+ [cytosol] + 2 Phosphate [cytosol] | several | 3.6.3.27 | WP_021291340.1 or (WP_021289999.1 and WP_021290000.1 and WP_021290001.1 and WP_038241950.1) | -
PIt7: Phosphate transport in/out via three Na+ symporter | 3 Sodium [extracellular space] + Phosphate [extracellular space] -> 3 Sodium [cytosol] + Phosphate [cytosol] | several | - | WP_021291103.1 | -
PROabc: L-proline transport via ABC system | ATP [cytosol] + H2O [cytosol] + L-Proline [extracellular space] -> ADP [cytosol] + H+ [cytosol] + Phosphate [cytosol] + L-Proline [cytosol] | several | - | (WP_021291355.1 and WP_038244012.1) or (WP_021292208.1 and WP_038245650.1 and WP_038245851.1) | -
PTRCabc: Putrescine transport via ABC system | ATP [cytosol] + H2O [cytosol] + Putrescine [extracellular space] -> ADP [cytosol] + H+ [cytosol] + Phosphate [cytosol] + Putrescine [cytosol] | several | 3.6.3.31 | WP_021289533.1 and WP_038242550.1 and WP_038242552.1 and WP_038242562.1 | -
AGMPTRCtpp: Agmatine/putrescine antiporter (periplasm) | Putrescine [cytosol] + Agmatine [periplasm] <-> Agmatine [cytosol] + Putrescine [periplasm] | several | - | WP_021290136.1 | -
RIBFLVt2: Riboflavin transport in via proton symport | H+ [extracellular space] + Riboflavin [extracellular space] -> H+ [cytosol] + Riboflavin [cytosol] | several | - | WP_021288892.1 | -
SO4t2: Sulfate transport in via proton symport | H+ [extracellular space] + Sulfate [extracellular space] -> H+ [cytosol] + Sulfate [cytosol] | several | - | WP_038245731.1 | -
SPMDabc: Spermidine transport via ABC system | ATP [cytosol] + H2O [cytosol] + Spermidine [extracellular space] -> ADP [cytosol] + H+ [cytosol] + Phosphate [cytosol] + Spermidine [cytosol] | several | 3.6.3.31 | WP_021289533.1 and WP_038242550.1 and WP_038242552.1 and WP_038242562.1 | -
St: Sulfur diffusion | Sulfur [extracellular space] <-> Sulfur [cytosol] | several | - | none (spontaneous) | -
SUCpts: Sucrose transport via PEP:Pyr PTS | Phosphoenolpyruvate [cytosol] + Sucrose [extracellular space] -> Pyruvate [cytosol] + Sucrose 6-phosphate [cytosol] | several | - | WP_021288907.1 and WP_038243045.1 and WP_038246331.1 | -
TARTRt7: Tartrate/succinate antiporter | Succinate [cytosol] + L-tartrate [extracellular space] <-> L-tartrate [cytosol] + Succinate [extracellular space] | several | - | WP_038245734.1 | -
THMabc: Thiamine transport via ABC system | ATP [cytosol] + H2O [cytosol] + Thiamin [extracellular space] -> ADP [cytosol] + H+ [cytosol] + Phosphate [cytosol] + Thiamin [cytosol] | several | - | - | -
THMDt2: Thymidine transport in via proton symport | H+ [extracellular space] + Thymidine [extracellular space] -> H+ [cytosol] + Thymidine [cytosol] | several | - | WP_021292151.1 or WP_038245712.1 | -
TRPt2r: L tryptophan reversible transport via proton symport | H+ [extracellular space] + L-Tryptophan [extracellular space] <-> H+ [cytosol] + L-Tryptophan [cytosol] | several | - | WP_021290136.1 | -
TYRt2r: L tyrosine reversible transport via proton symport | H+ [extracellular space] + L-Tyrosine [extracellular space] <-> H+ [cytosol] + L-Tyrosine [cytosol] | several | - | WP_021290136.1 | -
URAt2: Uracil transport in via proton symport | H+ [extracellular space] + Uracil [extracellular space] -> H+ [cytosol] + Uracil [cytosol] | several | - | WP_038244600.1 or WP_038245763.1 | -
URATEt_1: Urate permease | H+ [extracellular space] + Urate [extracellular space] <-> H+ [cytosol] + Urate [cytosol] | several | - | WP_021292061.1 | -
VALt2r: L valine reversible transport via proton symport | H+ [extracellular space] + L-Valine [extracellular space] <-> H+ [cytosol] + L-Valine [cytosol] | several | - | WP_021288863.1 | -
XANt2: Xanthine transport in via proton symport | H+ [extracellular space] + Xanthine [extracellular space] -> H+ [cytosol] + Xanthine [cytosol] | several | - | WP_021292061.1 | -
XYLt2: D-xylose transport in via proton symport | H+ [extracellular space] + D-Xylose [extracellular space] -> H+ [cytosol] + D-Xylose [cytosol] | several | - | WP_021292418.1 or WP_031335133.1 or WP_038244820.1 | -
ZN2t4: Zinc transport out via antiport | Zinc [cytosol] + H+ [extracellular space] + Potassium [extracellular space] -> H+ [cytosol] + Potassium [cytosol] + Zinc [extracellular space] | several | - | WP_021291741.1 | -
ZNabc: Zinc transport via ABC system | ATP [cytosol] + H2O [cytosol] + Zinc [extracellular space] -> ADP [cytosol] + H+ [cytosol] + Phosphate [cytosol] + Zinc [cytosol] | several | 3.6.3.5 | WP_074436626.1 or (WP_021288985.1 and WP_021288986.1) | -

Genes: WP_021290036.1, WP_021288907.1, WP_038242693.1, WP_038243045.1, WP_021292151.1, WP_021290136.1, WP_081674643.1, WP_021289698.1, WP_021289699.1, WP_021289701.1, WP_021292418.1, WP_021291636.1, WP_021289370.1, WP_021290622.1, WP_021291741.1, WP_031335033.1, WP_021291355.1, WP_038244012.1, WP_021292463.1, WP_021292465.1, WP_021292466.1, WP_031335834.1, WP_021290480.1, WP_038245867.1, WP_021292684.1, WP_021292685.1, WP_038245927.1, WP_038242603.1, WP_038244154.1, WP_038245855.1, WP_038245712.1, WP_021289902.1, WP_021290626.1, WP_021289811.1, WP_021289812.1, WP_021289813.1, WP_038242202.1, WP_021291987.1, WP_038243420.1, WP_021290531.1, WP_021290532.1, WP_038245853.1, WP_021289455.1, WP_038245790.1, WP_021290313.1, WP_021289665.1, WP_021289666.1, WP_038242432.1, WP_021290685.1, WP_074436633.1, WP_021289298.1, WP_021290034.1, WP_038242770.1, WP_021288659.1, WP_021290673.1, WP_031335408.1, WP_038247387.1, WP_038246092.1, WP_038247438.1, WP_051170067.1, WP_021291767.1, WP_021289887.1, WP_021292208.1, WP_038245650.1, WP_038245851.1, WP_038245651.1, WP_051739271.1, WP_021290129.1, WP_021290610.1, WP_038245807.1, WP_081856107.1, WP_021289377.1, WP_021289678.1, WP_081856110.1, WP_021289178.1, WP_021289179.1, WP_021292189.1, WP_031335001.1, WP_021289834.1, WP_021288863.1, WP_021288830.1, WP_038243169.1, WP_038242384.1, WP_074436666.1, WP_038241816.1, WP_051170043.1, WP_021289657.1, WP_021292307.1, WP_038245612.1, WP_038245613.1, WP_038242651.1, WP_021288973.1, WP_021288974.1, WP_038243091.1, WP_021290295.1, WP_021290296.1, WP_021290297.1, WP_021292295.1, WP_074436626.1, WP_021288985.1, WP_021288986.1, WP_038241850.1, WP_038241852.1, WP_038241855.1, WP_081856140.1, WP_021289598.1, WP_021290082.1, WP_021292338.1, WP_021290608.1, WP_051739212.1, WP_021291340.1, WP_021289999.1, WP_021290000.1, WP_021290001.1, WP_038241950.1, WP_021291103.1, WP_021289533.1, WP_038242550.1, WP_038242552.1, WP_038242562.1, WP_021288892.1, WP_038245731.1, WP_038246331.1, WP_038245734.1, WP_038244600.1, WP_038245763.1, WP_021292061.1, WP_031335133.1, WP_038244820.1